One subsystem of SRR9219933.asm1 (Gibbons-Lab/2021_microbiome_course_data), a genome-scale metabolic model of an organism or community that the file does not name: 5 reactions and 3 genes.
The model file names no subsystems; reactions are grouped by the subsystem or pathway that their identifiers have in BiGG, VMH, KEGG or MetaCyc, so a group may be only a fragment of its pathway.

- Benzyl alcohol + Nicotinamide adenine dinucleotide ⇌ Benzaldehyde + H+ + Nicotinamide adenine dinucleotide - reduced in the cytosol. Benzyl alcohol dehydrogenase (EC 1.1.1.1, 1.1.1.21, 1.1.1.90), encoded by k141_46_256. KEGG R01487, R01763; MetaNetX MNXR96362.
- Benzaldehyde + H2O + Nicotinamide adenine dinucleotide ⇌ Benzoate + 2 H+ + Nicotinamide adenine dinucleotide - reduced in the cytosol. Benzaldehyde dehydrogenase (EC 1.2.1.28, 1.2.1.29), no gene assigned. Rhea 11840, 11841; KEGG R01419, R01486; MetaNetX MNXR96365.
- Benzoate + 4 H+ + Succinyl-CoA ⇌ Benzoyl-CoA + Succinate in the cytosol. Succinyl:benzoate CoA transferase, no gene assigned. MetaNetX MNXR104614.
- Coenzyme A + 4 H+ + O-Succinylbenzoyl-CoA ⇌ Benzoyl-CoA + Succinyl-CoA in the cytosol. Benzoylsuccinyl-CoA thiolase, no gene assigned. MetaNetX MNXR96324.
- (Hydroxymethylphenyl)succinyl-CoA + Nicotinamide adenine dinucleotide ⇌ H+ + Nicotinamide adenine dinucleotide - reduced + O-Succinylbenzoyl-CoA in the cytosol. 2-[hydroxy(phenyl)methyl]-succinyl-CoA dehydrogenase, encoded by k141_46_606 and k141_46_966. MetaNetX MNXR100668.

Genes: k141_46_256, k141_46_606, k141_46_966

Subsystem: Aromatic Compound degradation